One subsystem of Male whole body metabolic reconstruction, Harvey. (Digital-Metabolic-Twin-Centre/gpuGEM), a genome-scale metabolic model of Homo sapiens: 47122 reactions and 439 genes (part 164 of 230).
The model file names no subsystems; reactions are grouped by the subsystem or pathway that their identifiers have in BiGG, VMH, KEGG or MetaCyc, so a group may be only a fragment of its pathway.

reaction | equation | compartment | EC | gene rule | PMID
Thyroidgland_EX_urea(e)_[bc] | Thyroidgland_urea [extracellular space] ⇌ Urea CH4N2O [bc] | several | - | - | -
Pthyroidgland_EX_urea(e)_[bc] | Pthyroidgland_urea [extracellular space] ⇌ Urea CH4N2O [bc] | several | - | - | -
Stomach_EX_urea(e)_[bc] | Stomach_urea [extracellular space] ⇌ Urea CH4N2O [bc] | several | - | - | -
Testis_EX_urea(e)_[bc] | Testis_urea [extracellular space] ⇌ Urea CH4N2O [bc] | several | - | - | -
Prostate_EX_urea(e)_[bc] | Prostate_urea [extracellular space] ⇌ Urea CH4N2O [bc] | several | - | - | -
RBC_EX_urea(e)_[bc] | RBC_urea [extracellular space] ⇌ Urea CH4N2O [bc] | several | - | - | -
BBB_UREA[CSF]upt | Urea CH4N2O [bc] → Urea CH4N2O [csf] | several | - | - | -
BBB_UREA[CSF]exp | Urea CH4N2O [csf] → Urea CH4N2O [bc] | several | - | - | -
Colon_EX_urea(e)_[bc] | Urea CH4N2O [bc] → Colon_urea [extracellular space] | several | - | - | -
Lung_EX_urea(e)_[bc] | Lung_urea [extracellular space] ⇌ Urea CH4N2O [bc] | several | - | - | -
Adipocytes_EX_urea(e)_[bc] | Adipocytes_urea [extracellular space] ⇌ Urea CH4N2O [bc] | several | - | - | -
Agland_EX_urea(e)_[bc] | Agland_urea [extracellular space] ⇌ Urea CH4N2O [bc] | several | - | - | -
Platelet_EX_urea(e)_[bc] | Platelet_urea [extracellular space] ⇌ Urea CH4N2O [bc] | several | - | - | -
Brain_EX_urea(e)_[csf] | Brain_urea [extracellular space] ⇌ Urea CH4N2O [csf] | several | - | - | -
Scord_EX_urea(e)_[csf] | Scord_urea [extracellular space] ⇌ Urea CH4N2O [csf] | several | - | - | -
sIEC_EX_uri(e)_[bc] | sIEC_uri [extracellular space] → uri [bc] | several | - | - | -
Colon_EX_uri(e)_[bc] | uri [bc] → Colon_uri [extracellular space] | several | - | - | -
Spleen_EX_uri(e)_[bc] | Spleen_uri [extracellular space] ⇌ uri [bc] | several | - | - | -
Muscle_EX_uri(e)_[bc] | Muscle_uri [extracellular space] ⇌ uri [bc] | several | - | - | -
Adipocytes_EX_uri(e)_[bc] | Adipocytes_uri [extracellular space] ⇌ uri [bc] | several | - | - | -
Heart_EX_uri(e)_[bc] | Heart_uri [extracellular space] ⇌ uri [bc] | several | - | - | -
Agland_EX_uri(e)_[bc] | Agland_uri [extracellular space] ⇌ uri [bc] | several | - | - | -
Testis_EX_uri(e)_[bc] | Testis_uri [extracellular space] ⇌ uri [bc] | several | - | - | -
Prostate_EX_uri(e)_[bc] | Prostate_uri [extracellular space] ⇌ uri [bc] | several | - | - | -
RBC_EX_uri(e)_[bc] | RBC_uri [extracellular space] ⇌ uri [bc] | several | - | - | -
Kidney_EX_uri(e)_[bc] | uri [bc] → Kidney_uri [extracellular space] | several | - | - | -
Kidney_EX_uri(e)_[u] | Kidney_uri [extracellular space] → uri [compartment u] | several | - | - | -
Kidney_EX_uri(e)_[bcK] | Kidney_uri [extracellular space] → Kidney_uri [bcK] | several | - | - | -
Kidney_EX_uri[bcK]_[bc] | Kidney_uri [bcK] → uri [bc] | several | - | - | -
BBB_URI[CSF]upt | uri [bc] → uri [csf] | several | - | - | -
BBB_URI[CSF]exp | uri [csf] → uri [bc] | several | - | - | -
Liver_EX_uri(e)_[bc] | Liver_uri [extracellular space] ⇌ uri [bc] | several | - | - | -
Pancreas_EX_uri(e)_[bc] | uri [bc] → Pancreas_uri [extracellular space] | several | - | - | -
Lung_EX_uri(e)_[bc] | Lung_uri [extracellular space] ⇌ uri [bc] | several | - | - | -
Brain_EX_uri(e)_[csf] | Brain_uri [extracellular space] ⇌ uri [csf] | several | - | - | -
sIEC_EX_val_L(e)_[bc] | sIEC_val_L [extracellular space] → val_L [bc] | several | - | - | -
sIEC_EX_xylt(e)_[bc] | sIEC_xylt [extracellular space] → xylt [bc] | several | - | - | -
Liver_EX_xylt(e)_[bc] | Liver_xylt [extracellular space] ⇌ xylt [bc] | several | - | - | -
Kidney_EX_xylt(e)_[bc] | xylt [bc] → Kidney_xylt [extracellular space] | several | - | - | -
Kidney_XYLTt | Kidney_xylt [extracellular space] ⇌ Kidney_xylt [cytosol] | several | - | - | -
Kidney_EX_xylt(e)_[u] | Kidney_xylt [extracellular space] → xylt [compartment u] | several | - | - | -
Kidney_EX_xylt(e)_[bcK] | Kidney_xylt [extracellular space] → Kidney_xylt [bcK] | several | - | - | -
Kidney_EX_xylt[bcK]_[bc] | Kidney_xylt [bcK] → xylt [bc] | several | - | - | -
BBB_XYLT[CSF]upt | xylt [bc] → xylt [csf] | several | - | - | -
Brain_EX_xylt(e)_[csf] | Brain_xylt [extracellular space] ⇌ xylt [csf] | several | - | - | -
BBB_XYLT[CSF]exp | xylt [csf] → xylt [bc] | several | - | - | -
Colon_EX_xylt(e)_[bc] | xylt [bc] → Colon_xylt [extracellular space] | several | - | - | -
Colon_XYLTt | Colon_xylt [extracellular space] ⇌ Colon_xylt [cytosol] | several | - | - | -
Spleen_EX_xylt(e)_[bc] | Spleen_xylt [extracellular space] ⇌ xylt [bc] | several | - | - | -
Skin_EX_xylt(e)_[bc] | Skin_xylt [extracellular space] ⇌ xylt [bc] | several | - | - | -
Agland_EX_xylt(e)_[bc] | Agland_xylt [extracellular space] ⇌ xylt [bc] | several | - | - | -
Scord_EX_xylt(e)_[csf] | Scord_xylt [extracellular space] ⇌ xylt [csf] | several | - | - | -
sIEC_EX_citr_L(e)_[bc] | sIEC_citr_L [extracellular space] → citr_L [bc] | several | - | - | -
sIEC_EX_leuleu(e)_[bc] | sIEC_leuleu [extracellular space] → leuleu [bc] | several | - | - | -
Colon_10FTHFtm | Colon_10fthf [cytosol] ⇌ Colon_10fthf [mitochondrion] | several | - | - | -
Colon_35CGMPtn | Colon_35cgmp [cytosol] ⇌ Colon_35cgmp [nucleus] | several | - | - | -
Colon_5AOPtm | Colon_5aop [cytosol] ⇌ Colon_5aop [mitochondrion] | several | - | - | -
Colon_7DHCHSTEROLtr | Colon_7dhchsterol [endoplasmic reticulum] ⇌ Colon_7dhchsterol [cytosol] | several | - | - | -
Colon_7DHCHSTEROLtd[luC] | Colon_7dhchsterol [cytosol] ⇌ Colon_7dhchsterol [luC] | several | - | - | -
Colon_7DHCHSTEROLtd[bpC] | Colon_7dhchsterol [cytosol] ⇌ Colon_7dhchsterol [bpC] | several | - | - | -
Colon_EX_7dhchsterol[bpC]_[bp] | Colon_7dhchsterol [bpC] → 7dhchsterol [bp] | several | - | - | -
Liver_EX_7dhchsterol[bpL]_[bp] | 7dhchsterol [bp] → Liver_7dhchsterol [bpL] | several | - | - | -
Liver_7DHCHSTEROLtd[bpL] | Liver_7dhchsterol [cytosol] ⇌ Liver_7dhchsterol [bpL] | several | - | - | -
Colon_AACTtm | Colon_aact [mitochondrion] → Colon_aact [cytosol] | several | - | - | -
Colon_ACALDtm | Colon_acald [mitochondrion] ⇌ Colon_acald [cytosol] | several | - | - | -
Colon_ACALDtx | Colon_acald [compartment x] ⇌ Colon_acald [cytosol] | several | - | - | -
Colon_ACALDt[luC] | Colon_acald [luC] ⇌ Colon_acald [cytosol] | several | - | - | -
Colon_ACALDt[bpC] | Colon_acald [bpC] ⇌ Colon_acald [cytosol] | several | - | - | -
Colon_ACCOAgt | Colon_accoa [cytosol] ⇌ Colon_accoa [Golgi apparatus] | several | - | SLC33A1 | -
Colon_ACCOAtr | Colon_accoa [cytosol] ⇌ Colon_accoa [endoplasmic reticulum] | several | - | SLC33A1 | -
Colon_ACGALFUCGALACGALFUC12GAL14ACGLCGALGLUSIDEtg | Colon_acgalfucgalacgalfuc12gal14acglcgalgluside_hs [Golgi apparatus] ⇌ Colon_acgalfucgalacgalfuc12gal14acglcgalgluside_hs [cytosol] | several | - | - | -
Colon_ACGALFUCGALACGALFUC12GAL14ACGLCGALGLUSIDEte[bpC] | Colon_acgalfucgalacgalfuc12gal14acglcgalgluside_hs [bpC] ⇌ Colon_acgalfucgalacgalfuc12gal14acglcgalgluside_hs [cytosol] | several | - | - | -
Colon_ACGALFUCGALACGALFUCGALACGLCGAL14ACGLCGALGLUSIDEtg | Colon_acgalfucgalacgalfucgalacglcgal14acglcgalgluside_hs [Golgi apparatus] ⇌ Colon_acgalfucgalacgalfucgalacglcgal14acglcgalgluside_hs [cytosol] | several | - | - | -
Colon_ACGALFUCGALACGALFUCGALACGLCGAL14ACGLCGALGLUSIDEte[bpC] | Colon_acgalfucgalacgalfucgalacglcgal14acglcgalgluside_hs [bpC] ⇌ Colon_acgalfucgalacgalfucgalacglcgal14acglcgalgluside_hs [cytosol] | several | - | - | -
Colon_ACGALtlg | Colon_acgal [Golgi apparatus] ⇌ Colon_acgal [cytosol] | several | - | - | -
Colon_ACGALtly | Colon_acgal [compartment l] → Colon_acgal [cytosol] | several | - | - | -
Colon_ACGAMtly | Colon_acgam [compartment l] → Colon_acgam [cytosol] | several | - | - | -
Colon_ACGBGBSIDEtg | Colon_acgbgbside_hs [cytosol] ⇌ Colon_acgbgbside_hs [Golgi apparatus] | several | - | - | -
Colon_ACGBGBSIDEtl | Colon_acgbgbside_hs [cytosol] ⇌ Colon_acgbgbside_hs [compartment l] | several | - | - | -
Colon_ACNGALACGLCGAL14ACGLCGALGLUSIDEtg | Colon_acngalacglcgal14acglcgalgluside_hs [Golgi apparatus] ⇌ Colon_acngalacglcgal14acglcgalgluside_hs [cytosol] | several | - | - | -
Colon_ACNGALACGLCGAL14ACGLCGALGLUSIDEte[bpC] | Colon_acngalacglcgal14acglcgalgluside_hs [bpC] ⇌ Colon_acngalacglcgal14acglcgalgluside_hs [cytosol] | several | - | - | -
Colon_ADRNCOAtx | Colon_adrncoa [cytosol] ⇌ Colon_adrncoa [compartment x] | several | - | - | -
Colon_AMETt2m | Colon_amet [cytosol] + Colon_ahcys [mitochondrion] ⇌ Colon_ahcys [cytosol] + Colon_amet [mitochondrion] | several | - | SLC25A26 or SLC25A26 or SLC25A26 | -
Colon_AHCYSte[luC] | Colon_ahcys [luC] ⇌ Colon_ahcys [cytosol] | several | - | - | -
Colon_AHCYSte[bpC] | Colon_ahcys [bpC] ⇌ Colon_ahcys [cytosol] | several | - | - | -
Colon_ANDRSTRNtr | Colon_andrstrn [endoplasmic reticulum] ⇌ Colon_andrstrn [cytosol] | several | - | - | -
Colon_ANDRSTRNte[luC] | Colon_andrstrn [luC] ⇌ Colon_andrstrn [cytosol] | several | - | - | -
Colon_ARACHCOAtx | Colon_arachcoa [cytosol] ⇌ Colon_arachcoa [compartment x] | several | - | - | -
Colon_BALAtmr | Colon_ala_B [cytosol] ⇌ Colon_ala_B [mitochondrion] | several | - | - | -
Colon_C226COAtx | Colon_c226coa [cytosol] ⇌ Colon_c226coa [compartment x] | several | - | - | -
Colon_CERT2gt | Colon_gluside_hs [cytosol] ⇌ Colon_gluside_hs [Golgi apparatus] | several | - | CERT1 | -
Colon_CERT2rt | Colon_gluside_hs [cytosol] ⇌ Colon_gluside_hs [endoplasmic reticulum] | several | - | CERT1 | -
Colon_CMPACNAtn | Colon_cmpacna [nucleus] → Colon_cmpacna [cytosol] | several | - | - | -
Colon_CMPACNAtg | Colon_cmp [Golgi apparatus] + Colon_cmpacna [cytosol] ⇌ Colon_cmp [cytosol] + Colon_cmpacna [Golgi apparatus] | several | - | SLC35A1 | -
Colon_CTPtn | Colon_ctp [cytosol] ⇌ Colon_ctp [nucleus] | several | - | - | -
Colon_DECDPtm | Colon_decdp [cytosol] ⇌ Colon_decdp [mitochondrion] | several | - | - | -
Colon_DIDPtn | Colon_didp [cytosol] ⇌ Colon_didp [nucleus] | several | - | - | -
Colon_DITPtn | Colon_ditp [cytosol] ⇌ Colon_ditp [nucleus] | several | - | - | -
Colon_DOLGLCP_Lter | 0.1 Colon_dolglcp_L [cytosol] → 0.1 Colon_dolglcp_L [endoplasmic reticulum] | several | - | - | -
Colon_DOLICHOL_Lter | 0.1 Colon_dolichol_L [endoplasmic reticulum] ⇌ 0.1 Colon_dolichol_L [cytosol] | several | - | - | -
Colon_DOLPMT4_Ler | 0.1 Colon_dolp_L [endoplasmic reticulum] → 0.1 Colon_dolp_L [cytosol] | several | - | - | -
Colon_DPCOAtl | Colon_dpcoa [compartment l] ⇌ Colon_dpcoa [cytosol] | several | - | - | -
Colon_ESTRADIOLtr | Colon_estradiol [endoplasmic reticulum] ⇌ Colon_estradiol [cytosol] | several | - | - | -
Colon_ESTRADIOLt[luC] | Colon_estradiol [luC] ⇌ Colon_estradiol [cytosol] | several | - | - | -
Colon_ESTRADIOLt[bpC] | Colon_estradiol [bpC] ⇌ Colon_estradiol [cytosol] | several | - | - | -
Colon_ESTRONEtr | Colon_estrone [endoplasmic reticulum] ⇌ Colon_estrone [cytosol] | several | - | - | -
Colon_FADH2tru | Colon_fadh2 [cytosol] → Colon_fadh2 [endoplasmic reticulum] | several | - | - | -
Colon_FADtru | Colon_fad [endoplasmic reticulum] → Colon_fad [cytosol] | several | - | - | -
Colon_r0870 | Colon_fad [extracellular space] ⇌ Colon_fad [cytosol] | several | - | - | -
Colon_r0870[luC] | Colon_fad [luC] ⇌ Colon_fad [cytosol] | several | - | - | -
Colon_r0870[bpC] | Colon_fad [bpC] ⇌ Colon_fad [cytosol] | several | - | - | -
Colon_FUCACGALFUCGALACGLCGALGLUSIDEtg | Colon_fucacgalfucgalacglcgalgluside_hs [Golgi apparatus] ⇌ Colon_fucacgalfucgalacglcgalgluside_hs [cytosol] | several | - | - | -
Colon_FUCACGALFUCGALACGLCGALGLUSIDEte[bpC] | Colon_fucacgalfucgalacglcgalgluside_hs [bpC] ⇌ Colon_fucacgalfucgalacglcgalgluside_hs [cytosol] | several | - | - | -
Colon_FUCACNGALACGLCGALGLUSIDEtg | Colon_fucacngalacglcgalgluside_hs [Golgi apparatus] ⇌ Colon_fucacngalacglcgalgluside_hs [cytosol] | several | - | - | -
Colon_FUCACNGALACGLCGALGLUSIDEte[bpC] | Colon_fucacngalacglcgalgluside_hs [bpC] ⇌ Colon_fucacngalacglcgalgluside_hs [cytosol] | several | - | - | -
Colon_FUCFUCFUCGALACGLC13GALACGLCGAL14ACGLCGALGLUSIDEtg | Colon_fucfucfucgalacglc13galacglcgal14acglcgalgluside_hs [Golgi apparatus] ⇌ Colon_fucfucfucgalacglc13galacglcgal14acglcgalgluside_hs [cytosol] | several | - | - | -
Colon_FUCFUCFUCGALACGLC13GALACGLCGAL14ACGLCGALGLUSIDEte[bpC] | Colon_fucfucfucgalacglc13galacglcgal14acglcgalgluside_hs [bpC] ⇌ Colon_fucfucfucgalacglc13galacglcgal14acglcgalgluside_hs [cytosol] | several | - | - | -
Colon_FUCGALFUCGALACGLCGALGLUSIDEtg | Colon_fucgalfucgalacglcgalgluside_hs [Golgi apparatus] ⇌ Colon_fucgalfucgalacglcgalgluside_hs [cytosol] | several | - | - | -
Colon_FUCGALFUCGALACGLCGALGLUSIDEte[bpC] | Colon_fucgalfucgalacglcgalgluside_hs [bpC] ⇌ Colon_fucgalfucgalacglcgalgluside_hs [cytosol] | several | - | - | -
Colon_GALACGLCGALGBSIDEtg | Colon_galacglcgalgbside_hs [cytosol] ⇌ Colon_galacglcgalgbside_hs [Golgi apparatus] | several | - | - | -
Colon_GALFUC12GAL14ACGLCGALGLUSIDEtg | Colon_galfuc12gal14acglcgalgluside_hs [Golgi apparatus] ⇌ Colon_galfuc12gal14acglcgalgluside_hs [cytosol] | several | - | - | -
Colon_GALFUC12GAL14ACGLCGALGLUSIDEte[bpC] | Colon_galfuc12gal14acglcgalgluside_hs [bpC] ⇌ Colon_galfuc12gal14acglcgalgluside_hs [cytosol] | several | - | - | -
Colon_GALFUCGALACGLCGAL14ACGLCGALGLUSIDEtg | Colon_galfucgalacglcgal14acglcgalgluside_hs [Golgi apparatus] ⇌ Colon_galfucgalacglcgal14acglcgalgluside_hs [cytosol] | several | - | - | -
Colon_GALFUCGALACGLCGAL14ACGLCGALGLUSIDEte[bpC] | Colon_galfucgalacglcgal14acglcgalgluside_hs [bpC] ⇌ Colon_galfucgalacglcgal14acglcgalgluside_hs [cytosol] | several | - | - | -
Colon_GALGALFUCFUCGALACGLCGALACGLCGAL14ACGLCGALGLUSIDEtg | Colon_galgalfucfucgalacglcgalacglcgal14acglcgalgluside_hs [Golgi apparatus] ⇌ Colon_galgalfucfucgalacglcgalacglcgal14acglcgalgluside_hs [cytosol] | several | - | - | -
Colon_GALGALFUCFUCGALACGLCGALACGLCGAL14ACGLCGALGLUSIDEte[bpC] | Colon_galgalfucfucgalacglcgalacglcgal14acglcgalgluside_hs [bpC] ⇌ Colon_galgalfucfucgalacglcgalacglcgal14acglcgalgluside_hs [cytosol] | several | - | - | -
Colon_GALGALGALTHCRMtg | Colon_galgalgalthcrm_hs [cytosol] ⇌ Colon_galgalgalthcrm_hs [Golgi apparatus] | several | - | - | -
Colon_GALSIDEtg | Colon_galside_hs [cytosol] ⇌ Colon_galside_hs [Golgi apparatus] | several | - | - | -
Colon_GALSIDEtl | Colon_galside_hs [cytosol] ⇌ Colon_galside_hs [compartment l] | several | - | - | -
Colon_GALtly | Colon_gal [compartment l] → Colon_gal [cytosol] | several | - | - | -
Colon_GBSIDEtl | Colon_gbside_hs [cytosol] ⇌ Colon_gbside_hs [compartment l] | several | - | - | -
Colon_GD1B2tg | Colon_gd1b2_hs [cytosol] ⇌ Colon_gd1b2_hs [Golgi apparatus] | several | - | - | -
Colon_GD1Cte | Colon_gd1c_hs [cytosol] ⇌ Colon_gd1c_hs [extracellular space] | several | - | - | -
Colon_GLACter | Colon_glac [cytosol] ⇌ Colon_glac [endoplasmic reticulum] | several | - | - | -
Colon_GLCtly | Colon_glc_D [compartment l] → Colon_glc_D [cytosol] | several | - | - | -
Colon_GQ1BALPHAtg | Colon_gq1balpha_hs [cytosol] ⇌ Colon_gq1balpha_hs [Golgi apparatus] | several | - | - | -
Colon_GTHRDtr | Colon_gthrd [cytosol] ⇌ Colon_gthrd [endoplasmic reticulum] | several | - | - | -
Colon_HDD2COAtx | Colon_hdd2coa [cytosol] ⇌ Colon_hdd2coa [compartment x] | several | - | - | -
Colon_HMGCOAtm | Colon_hmgcoa [cytosol] ⇌ Colon_hmgcoa [mitochondrion] | several | - | - | -
Colon_HMGCOAtx | Colon_hmgcoa [cytosol] ⇌ Colon_hmgcoa [compartment x] | several | - | - | -
Colon_HSAT1ly | Colon_accoa [cytosol] + Colon_hs_deg2 [compartment l] → Colon_coa [cytosol] + Colon_h [compartment l] + Colon_hs_deg3 [compartment l] | several | - | - | -
Colon_COAtg | Colon_coa [cytosol] ⇌ Colon_coa [Golgi apparatus] | several | - | - | -
Colon_COAtl | Colon_coa [cytosol] ⇌ Colon_coa [compartment l] | several | - | - | -
Colon_COAtm | Colon_coa [cytosol] ⇌ Colon_coa [mitochondrion] | several | - | SLC25A16 | -
Colon_COAtp | Colon_coa [cytosol] ⇌ Colon_coa [compartment x] | several | - | - | -
Colon_HSAT2ly | Colon_accoa [cytosol] + Colon_hs_deg7 [compartment l] → Colon_coa [cytosol] + Colon_h [compartment l] + Colon_hs_deg8 [compartment l] | several | - | - | -
Colon_HSAT3ly | Colon_accoa [cytosol] + Colon_hs_deg13 [compartment l] → Colon_coa [cytosol] + Colon_h [compartment l] + Colon_hs_deg14 [compartment l] | several | - | - | -
Colon_HSAT4ly | Colon_accoa [cytosol] + Colon_hs_deg19 [compartment l] → Colon_coa [cytosol] + Colon_h [compartment l] + Colon_hs_deg20 [compartment l] | several | - | - | -
Colon_KSII_CORE4t | Colon_ksii_core4 [Golgi apparatus] → Colon_ksii_core4 [extracellular space] | several | - | - | -
Colon_KSII_CORE4tly | Colon_ksii_core4 [extracellular space] → Colon_ksii_core4 [compartment l] | several | - | - | -
Colon_LCTStg | Colon_lcts [Golgi apparatus] → Colon_lcts [extracellular space] | several | - | - | -
Colon_LNLNCACRNt | Colon_lnlncacrn [cytosol] ⇌ Colon_lnlncacrn [mitochondrion] | several | - | SLC25A20 | -
Colon_NADHtru | Colon_nadh [cytosol] → Colon_nadh [endoplasmic reticulum] | several | - | - | -
Colon_NADPHtru | Colon_nadph [cytosol] → Colon_nadph [endoplasmic reticulum] | several | - | - | -
Colon_NADPHtxu | Colon_nadph [cytosol] → Colon_nadph [compartment x] | several | - | - | -
Colon_NADPtru | Colon_nadp [endoplasmic reticulum] → Colon_nadp [cytosol] | several | - | - | -
Colon_NADPtxu | Colon_nadp [compartment x] → Colon_nadp [cytosol] | several | - | - | -
Colon_NADtru | Colon_nad [endoplasmic reticulum] → Colon_nad [cytosol] | several | - | - | -
Colon_O2St | Colon_o2s [cytosol] ⇌ Colon_o2s [extracellular space] | several | - | - | -
Colon_EX_o2s(e)_[bc] | Colon_o2s [extracellular space] → Superoxide anion [bc] | several | - | - | -
Colon_O2Stn | Colon_o2s [cytosol] ⇌ Colon_o2s [nucleus] | several | - | - | -
Colon_O2Stx | Colon_o2s [cytosol] ⇌ Colon_o2s [compartment x] | several | - | - | -
Colon_OAGD3tg | Colon_oagd3_hs [cytosol] ⇌ Colon_oagd3_hs [Golgi apparatus] | several | - | - | -
Colon_OAGT3tg | Colon_oagt3_hs [cytosol] ⇌ Colon_oagt3_hs [Golgi apparatus] | several | - | - | -
Colon_OCCOAtm | Colon_occoa [cytosol] → Colon_occoa [mitochondrion] | several | - | - | -
Colon_PA_HSter | Colon_pa_hs [cytosol] ⇌ Colon_pa_hs [endoplasmic reticulum] | several | - | - | -
Colon_PA_HStg | Colon_pa_hs [cytosol] ⇌ Colon_pa_hs [Golgi apparatus] | several | - | - | -
Colon_PAIL_HStn | Colon_pail_hs [cytosol] ⇌ Colon_pail_hs [nucleus] | several | - | - | -
Colon_PAIL45P_HStn | Colon_pail45p_hs [cytosol] ⇌ Colon_pail45p_hs [nucleus] | several | - | - | -
Colon_PAIL4P_HStn | Colon_pail4p_hs [cytosol] ⇌ Colon_pail4p_hs [nucleus] | several | - | - | -
Colon_PAPStg | Colon_paps [cytosol] ⇌ Colon_paps [Golgi apparatus] | several | - | SLC35B2 | -
Colon_PAPtg | Colon_pap [Golgi apparatus] → Colon_pap [cytosol] | several | - | - | -
Colon_PCHOL_HSter | Colon_pchol_hs [cytosol] ⇌ Colon_pchol_hs [endoplasmic reticulum] | several | - | - | -
Colon_PCHOL_HStg | Colon_pchol_hs [cytosol] ⇌ Colon_pchol_hs [Golgi apparatus] | several | - | - | -
Colon_PCREATtmdiffir | Colon_pcreat [mitochondrion] → Colon_pcreat [cytosol] | several | - | - | -
Colon_PHEMEtm | Colon_pheme [mitochondrion] ⇌ Colon_pheme [cytosol] | several | - | - | -
Colon_PHEMEt[bpC] | Colon_pheme [bpC] ⇌ Colon_pheme [cytosol] | several | - | SLC46A1 or LRP1 | -
Colon_PItg | Colon_pi [Golgi apparatus] → Colon_pi [cytosol] | several | - | - | -
Colon_PPPG9tm | Colon_pppg9 [cytosol] ⇌ Colon_pppg9 [mitochondrion] | several | - | - | -
Colon_PRISTANALtx | Colon_pristanal [compartment x] ⇌ Colon_pristanal [cytosol] | several | - | - | -
Colon_SARCStp | Colon_sarcs [cytosol] → Colon_sarcs [compartment x] | several | - | - | -
Colon_SCP22x | Colon_dmnoncoa [cytosol] ⇌ Colon_dmnoncoa [compartment x] | several | - | SCP2 | -
Colon_Ser_Thrtg | Colon_Ser_Thr [Golgi apparatus] ⇌ Colon_Ser_Thr [compartment l] | several | - | - | -
Colon_SGALSIDEtg | Colon_sgalside_hs [cytosol] ⇌ Colon_sgalside_hs [Golgi apparatus] | several | - | - | -
Colon_SGALSIDEtl | Colon_sgalside_hs [cytosol] ⇌ Colon_sgalside_hs [compartment l] | several | - | - | -
Colon_SPC_HSt | Colon_spc_hs [cytosol] ⇌ Colon_spc_hs [extracellular space] | several | - | - | -
Colon_SPH1Ptr | Colon_sph1p [cytosol] ⇌ Colon_sph1p [endoplasmic reticulum] | several | - | - | -
Colon_SPHGNtr | Colon_sphgn [endoplasmic reticulum] ⇌ Colon_sphgn [cytosol] | several | - | - | -
Colon_SPHGNte[bpC] | Colon_sphgn [bpC] ⇌ Colon_sphgn [cytosol] | several | - | - | -
Colon_SPHINGStl | Colon_sphings [cytosol] ⇌ Colon_sphings [compartment l] | several | - | - | -
Colon_SPHINGStr | Colon_sphings [cytosol] ⇌ Colon_sphings [endoplasmic reticulum] | several | - | - | -
Colon_SPHMYLNtg | Colon_sphmyln_hs [cytosol] ⇌ Colon_sphmyln_hs [Golgi apparatus] | several | - | - | -
Colon_SPHS1Ptr | Colon_sphs1p [cytosol] ⇌ Colon_sphs1p [endoplasmic reticulum] | several | - | - | -
Colon_TETPENT3CRNt | Colon_tetpent3crn [cytosol] ⇌ Colon_tetpent3crn [mitochondrion] | several | - | SLC25A20 | -
Colon_TETPENT6CRNt | Colon_tetpent6crn [cytosol] ⇌ Colon_tetpent6crn [mitochondrion] | several | - | SLC25A20 | -
Colon_TETTET6CRNt | Colon_tettet6crn [cytosol] ⇌ Colon_tettet6crn [mitochondrion] | several | - | SLC25A20 | -
Colon_TMNDNCCOAtx | Colon_tmndnccoa [cytosol] ⇌ Colon_tmndnccoa [compartment x] | several | - | - | -
Colon_TSTSTERONEtr | Colon_tststerone [endoplasmic reticulum] ⇌ Colon_tststerone [cytosol] | several | - | - | -
Colon_TSTSTERONEt[luC] | Colon_tststerone [luC] ⇌ Colon_tststerone [cytosol] | several | - | - | -
Colon_TSTSTERONEt[bpC] | Colon_tststerone [bpC] ⇌ Colon_tststerone [cytosol] | several | - | - | -
Colon_UDPACGALtl | Colon_udpacgal [cytosol] ⇌ Colon_udpacgal [compartment l] | several | - | - | -
Colon_UDPXYLter | Colon_ump [endoplasmic reticulum] + Colon_udpxyl [cytosol] ⇌ Colon_ump [cytosol] + Colon_udpxyl [endoplasmic reticulum] | several | - | - | -
Colon_UDPGALtg | Colon_udpgal [cytosol] + Colon_ump [Golgi apparatus] ⇌ Colon_udpgal [Golgi apparatus] + Colon_ump [cytosol] | several | - | SLC35A2 | -
Colon_UDPGLCAtg | Colon_udpglcur [Golgi apparatus] + Colon_ump [cytosol] ⇌ Colon_udpglcur [cytosol] + Colon_ump [Golgi apparatus] | several | - | - | -
Colon_r2519 | Colon_udpglcur [cytosol] ⇌ Colon_udpglcur [endoplasmic reticulum] | several | - | - | -
Colon_UDPGLCURtr | Colon_udpglcur [extracellular space] ⇌ Colon_udpglcur [cytosol] | several | - | - | -
Colon_HAS2[luC] | Colon_uacgam [cytosol] + Colon_udpglcur [cytosol] + Colon_ha_pre1 [luC] → 2 Colon_h [cytosol] + 2 Colon_udp [cytosol] + Colon_ha [luC] | several | - | HAS3 or HAS1 or HAS3 or HAS2 | -
Colon_HAtly[luC] | Colon_ha [luC] → Colon_ha [compartment l] | several | - | - | -
Colon_EX_ha[luC]_[luLI] | Colon_ha [luC] ⇌ ha [luLI] | several | - | - | -
LI_EX_ha[luLI]_[fe] | ha [luLI] → ha [fe] | several | - | - | -
Colon_UDPtl | Colon_udp [cytosol] ⇌ Colon_udp [compartment l] | several | - | - | -
Colon_UDPGLCURtr[luC] | Colon_udpglcur [luC] ⇌ Colon_udpglcur [cytosol] | several | - | - | -
Colon_UDPGLCURtr[bpC] | Colon_udpglcur [bpC] ⇌ Colon_udpglcur [cytosol] | several | - | - | -
Colon_UDPXYLtg | Colon_ump [Golgi apparatus] + Colon_udpxyl [cytosol] ⇌ Colon_ump [cytosol] + Colon_udpxyl [Golgi apparatus] | several | - | SLC35B4 | -
Colon_UGALNACtg | Colon_ump [Golgi apparatus] + Colon_udpacgal [cytosol] ⇌ Colon_udpacgal [Golgi apparatus] + Colon_ump [cytosol] | several | - | SLC35A2 | -
Colon_UGLCNACtg | Colon_uacgam [cytosol] + Colon_ump [Golgi apparatus] ⇌ Colon_uacgam [Golgi apparatus] + Colon_ump [cytosol] | several | - | SLC35D2 | -
Colon_XOL27OHtm | Colon_xol27oh [endoplasmic reticulum] ⇌ Colon_xol27oh [mitochondrion] | several | - | - | -
Colon_XOL7AH2tm | Colon_xol7ah2 [cytosol] ⇌ Colon_xol7ah2 [mitochondrion] | several | - | - | -
Colon_XOLDIOLONEt | Colon_xoldiolone [cytosol] ⇌ Colon_xoldiolone [endoplasmic reticulum] | several | - | - | -
Colon_XOLTRI24tc | Colon_xoltri24 [endoplasmic reticulum] ⇌ Colon_xoltri24 [cytosol] | several | - | - | -
Colon_XOLTRI24te[luC] | Colon_xoltri24 [cytosol] ⇌ Colon_xoltri24 [luC] | several | - | - | -
Colon_XOLTRI24te[bpC] | Colon_xoltri24 [cytosol] ⇌ Colon_xoltri24 [bpC] | several | - | - | -
Colon_EX_xoltri24[bpC]_[bp] | Colon_xoltri24 [bpC] → xoltri24 [bp] | several | - | - | -
Liver_EX_xoltri24[bpL]_[bp] | xoltri24 [bp] → Liver_xoltri24 [bpL] | several | - | - | -
Liver_XOLTRI24te[bpL] | Liver_xoltri24 [cytosol] ⇌ Liver_xoltri24 [bpL] | several | - | - | -
Colon_XOLTRI27tc | Colon_xoltri27 [endoplasmic reticulum] ⇌ Colon_xoltri27 [cytosol] | several | - | - | -
Colon_XOLTRI27te[luC] | Colon_xoltri27 [cytosol] ⇌ Colon_xoltri27 [luC] | several | - | - | -
Colon_XOLTRIOLtm | Colon_xoltriol [cytosol] ⇌ Colon_xoltriol [mitochondrion] | several | - | - | -
Colon_XSERtg | Colon_xser [endoplasmic reticulum] → Colon_xser [Golgi apparatus] | several | - | - | -
Colon_XYLtly | Colon_xyl_D [compartment l] → Colon_xyl_D [cytosol] | several | - | - | -
Colon_XYLt[luC] | Colon_xyl_D [luC] ⇌ Colon_xyl_D [cytosol] | several | - | - | -
Colon_XYLt[bpC] | Colon_xyl_D [bpC] ⇌ Colon_xyl_D [cytosol] | several | - | - | -
Colon_r0801 | Colon_gtp [cytosol] + Colon_gdp [mitochondrion] ⇌ Colon_gdp [cytosol] + Colon_gtp [mitochondrion] | several | - | SLC25A6 | -
Colon_GDPtg | Colon_gdp [cytosol] ⇌ Colon_gdp [Golgi apparatus] | several | - | - | -
Colon_r0818 | Colon_dump [mitochondrion] → Colon_dump [cytosol] | several | - | - | -
Colon_r0841 | Colon_ru5p_D [cytosol] ⇌ Colon_ru5p_D [endoplasmic reticulum] | several | - | - | -
Colon_r0892 | Colon_utp [cytosol] ⇌ Colon_utp [extracellular space] | several | - | - | -
Colon_r0926 | Colon_3pg [mitochondrion] → Colon_3pg [cytosol] | several | - | - | -
Colon_r0954 | Colon_mev_R [cytosol] ⇌ Colon_mev_R [compartment x] | several | - | SLC16A1 | -
Colon_r1011 | Colon_dhcholestanate [cytosol] → Colon_dhcholestanate [endoplasmic reticulum] | several | - | - | -
Colon_r1013 | Colon_thcholstoic [cytosol] → Colon_thcholstoic [endoplasmic reticulum] | several | - | - | -
Colon_r1018 | Colon_dcholcoa [endoplasmic reticulum] ⇌ Colon_dcholcoa [cytosol] | several | - | - | -
Colon_r1019 | Colon_dcholcoa [compartment x] ⇌ Colon_dcholcoa [cytosol] | several | - | - | -
Colon_r1020 | Colon_xol7ah3 [mitochondrion] ⇌ Colon_xol7ah3 [cytosol] | several | - | - | -
Colon_r1117 | Colon_dtmp [cytosol] ⇌ Colon_dtmp [mitochondrion] | several | - | - | -
Colon_r1298 | Colon_lnlncg [compartment l] → Colon_lnlncg [endoplasmic reticulum] | several | - | - | -
Colon_r2538 | Colon_dlnlcgcoa [cytosol] ⇌ Colon_dlnlcgcoa [endoplasmic reticulum] | several | - | - | -
Colon_r2539 | Colon_L2aadp [mitochondrion] + Colon_L2aadp6sa [cytosol] ⇌ Colon_L2aadp [cytosol] + Colon_L2aadp6sa [mitochondrion] | several | - | - | -
Colon_ADPACtx | Colon_adpac [compartment x] ⇌ Colon_adpac [cytosol] | several | - | - | -
Colon_ADPACtd[luC] | Colon_adpac [cytosol] ⇌ Colon_adpac [luC] | several | - | - | -
Colon_ADPACtd[bpC] | Colon_adpac [cytosol] ⇌ Colon_adpac [bpC] | several | - | - | -
Colon_EX_adpac[bpC]_[bp] | Colon_adpac [bpC] → adpac [bp] | several | - | - | -
Liver_EX_adpac[bpL]_[bp] | adpac [bp] → Liver_adpac [bpL] | several | - | - | -
Liver_ADPACtd[bpL] | Liver_adpac [cytosol] ⇌ Liver_adpac [bpL] | several | - | - | -
Colon_C10DCCACT | Colon_c10dc [compartment x] ⇌ Colon_c10dc [cytosol] | several | - | SLC25A20 | -
Colon_C12DCTD | Colon_dodecanac [compartment x] ⇌ Colon_dodecanac [cytosol] | several | - | - | -
Colon_DODECANACtd[luC] | Colon_dodecanac [cytosol] ⇌ Colon_dodecanac [luC] | several | - | - | -
Colon_DODECANACtd[bpC] | Colon_dodecanac [cytosol] ⇌ Colon_dodecanac [bpC] | several | - | - | -
Colon_EX_dodecanac[bpC]_[bp] | Colon_dodecanac [bpC] → dodecanac [bp] | several | - | - | -
Liver_EX_dodecanac[bpL]_[bp] | dodecanac [bp] → Liver_dodecanac [bpL] | several | - | - | -
Liver_DODECANACtd[bpL] | Liver_dodecanac [cytosol] ⇌ Liver_dodecanac [bpL] | several | - | - | -
Colon_C4DCCACT | Colon_c4dc [compartment x] ⇌ Colon_c4dc [cytosol] | several | - | SLC25A20 | -
Colon_C4tcx | Colon_c4crn [compartment x] ⇌ Colon_c4crn [cytosol] | several | - | SLC25A20 | -
Colon_C6CRNtcx | Colon_c6crn [compartment x] ⇌ Colon_c6crn [cytosol] | several | - | SLC25A20 | -
Colon_C6DCCACT | Colon_c6dc [compartment x] ⇌ Colon_c6dc [cytosol] | several | - | SLC25A20 | -
Colon_C9BRxtc | Colon_dmnoncrn [compartment x] ⇌ Colon_dmnoncrn [cytosol] | several | - | SLC25A20 | -
Colon_FAOXC12DCTc | Colon_c12dc [compartment x] ⇌ Colon_c12dc [cytosol] | several | - | SLC25A20 | -
Colon_HEXCOAACBP | Colon_hxcoa [mitochondrion] → Colon_hxcoa [cytosol] | several | - | DBI | -
Colon_HXCOAte[luC] | Colon_hxcoa [cytosol] ⇌ Colon_hxcoa [luC] | several | - | - | -
Colon_HXCOAte[bpC] | Colon_hxcoa [cytosol] ⇌ Colon_hxcoa [bpC] | several | - | - | -
Colon_EX_hxcoa[bpC]_[bp] | Colon_hxcoa [bpC] → hxcoa [bp] | several | - | - | -
Liver_EX_hxcoa[bpL]_[bp] | hxcoa [bp] → Liver_hxcoa [bpL] | several | - | - | -
Liver_HXCOAte[bpL] | Liver_hxcoa [cytosol] ⇌ Liver_hxcoa [bpL] | several | - | - | -
Colon_HEXDIACtr | Colon_hexdiac [cytosol] ⇌ Colon_hexdiac [endoplasmic reticulum] | several | - | - | -
Colon_HEXDICOAACBPx | Colon_hexdicoa [endoplasmic reticulum] → Colon_hexdicoa [compartment x] | several | - | DBI | -
Colon_OCD11CRNCACT | Colon_ocdececrn [cytosol] ⇌ Colon_ocdececrn [mitochondrion] | several | - | SLC25A20 | -
Colon_OMHPALTD | Colon_whhdca [endoplasmic reticulum] ⇌ Colon_whhdca [cytosol] | several | - | - | -
Colon_SUBERCACT | Colon_c8dc [compartment x] ⇌ Colon_c8dc [cytosol] | several | - | SLC25A20 | -
Colon_HPETFABP1tc | 2 Colon_5HPET [cytosol] ⇌ 2 Colon_5HPET [endoplasmic reticulum] | several | - | FABP1 | -
Colon_DHAPtc | Colon_dhap [mitochondrion] → Colon_dhap [cytosol] | several | - | - | -
Colon_FRDPtcr | Colon_frdp [cytosol] ⇌ Colon_frdp [endoplasmic reticulum] | several | - | - | -
Colon_LACLt | Colon_lac_L [compartment x] → Colon_lac_L [cytosol] | several | - | - | -
Colon_C11695td | Colon_C11695 [cytosol] ⇌ Colon_C11695 [extracellular space] | several | - | - | -
Colon_HGENTISt | Colon_hgentis [cytosol] ⇌ Colon_hgentis [extracellular space] | several | - | - | -
Colon_SEBACIDtd | Colon_sebacid [cytosol] ⇌ Colon_sebacid [extracellular space] | several | - | - | -
Colon_SUBEACtd | Colon_subeac [cytosol] ⇌ Colon_subeac [extracellular space] | several | - | - | -
Colon_URCANt | Colon_urcan [cytosol] ⇌ Colon_urcan [extracellular space] | several | - | - | -
Colon_GLYCLTtm | Colon_glyclt [mitochondrion] ⇌ Colon_glyclt [cytosol] | several | - | - | -
Colon_GLYCLTtd[luC] | Colon_glyclt [cytosol] ⇌ Colon_glyclt [luC] | several | - | - | -
Colon_GLYCLTtd[bpC] | Colon_glyclt [cytosol] ⇌ Colon_glyclt [bpC] | several | - | - | -
Colon_EX_glyclt[bpC]_[bp] | Colon_glyclt [bpC] → glyclt [bp] | several | - | - | -
Liver_EX_glyclt[bpL]_[bp] | glyclt [bp] → Liver_glyclt [bpL] | several | - | - | -
Liver_GLYCLTtd[bpL] | Liver_glyclt [cytosol] ⇌ Liver_glyclt [bpL] | several | - | - | -
Colon_HXAt2 | Colon_hxa [compartment x] ⇌ Colon_hxa [cytosol] | several | - | - | -
Colon_HXAt3[luC] | Colon_hxa [cytosol] ⇌ Colon_hxa [luC] | several | - | - | -
Colon_HXAt3[bpC] | Colon_hxa [cytosol] ⇌ Colon_hxa [bpC] | several | - | - | -
Colon_EX_hxa[bpC]_[bp] | Colon_hxa [bpC] → hxa [bp] | several | - | - | -
Liver_EX_hxa[bpL]_[bp] | hxa [bp] → Liver_hxa [bpL] | several | - | - | -
Liver_HXAt3[bpL] | Liver_hxa [cytosol] ⇌ Liver_hxa [bpL] | several | - | - | -
Colon_2MOPtm | Colon_2mop [cytosol] → Colon_2mop [mitochondrion] | several | - | - | -
Colon_MMALtm | Colon_HC00900 [mitochondrion] ⇌ Colon_HC00900 [cytosol] | several | - | - | -
Colon_MK10t | Colon_mqn10 [cytosol] ⇌ Colon_mqn10 [extracellular space] | several | - | - | -
Colon_MK11t | Colon_mqn11 [cytosol] ⇌ Colon_mqn11 [extracellular space] | several | - | - | -
Colon_MK9t | Colon_mqn9 [cytosol] ⇌ Colon_mqn9 [extracellular space] | several | - | - | -
Colon_GNCORE1t | Colon_gncore1 [Golgi apparatus] ⇌ Colon_gncore1 [cytosol] | several | - | - | -
Colon_GNCORE1te[luC] | Colon_gncore1 [cytosol] ⇌ Colon_gncore1 [luC] | several | - | - | -
Colon_EX_gncore1[luC]_[luLI] | Colon_gncore1 [luC] ⇌ gncore1 [luLI] | several | - | - | -
LI_EX_gncore1[luLI]_[fe] | gncore1 [luLI] → gncore1 [fe] | several | - | - | -
Colon_GNCORE2t | Colon_gncore2 [Golgi apparatus] ⇌ Colon_gncore2 [cytosol] | several | - | - | -
Colon_GNCORE2te[luC] | Colon_gncore2 [cytosol] ⇌ Colon_gncore2 [luC] | several | - | - | -
Colon_EX_gncore2[luC]_[luLI] | Colon_gncore2 [luC] ⇌ gncore2 [luLI] | several | - | - | -
LI_EX_gncore2[luLI]_[fe] | gncore2 [luLI] → gncore2 [fe] | several | - | - | -
Colon_3HPPtm | Colon_3hpp [cytosol] ⇌ Colon_3hpp [mitochondrion] | several | - | - | -
Colon_PGP_hs_tm | Colon_pgp_hs [mitochondrion] ⇌ Colon_pgp_hs [cytosol] | several | - | - | -
Colon_PROSTGE2t2r | Colon_prostge2 [endoplasmic reticulum] ⇌ Colon_prostge2 [cytosol] | several | - | - | -
Colon_LTHSTRLtr | Colon_lthstrl [cytosol] ⇌ Colon_lthstrl [endoplasmic reticulum] | several | - | - | -
Colon_CO2t | Colon_co2 [extracellular space] ⇌ Colon_co2 [cytosol] | several | - | - | -
Colon_CO2ter | Colon_co2 [cytosol] ⇌ Colon_co2 [endoplasmic reticulum] | several | - | - | -
Colon_CO2tg | Colon_co2 [cytosol] ⇌ Colon_co2 [Golgi apparatus] | several | - | - | -
Colon_CO2tm | Colon_co2 [cytosol] ⇌ Colon_co2 [mitochondrion] | several | - | - | -
Colon_CO2tp | Colon_co2 [cytosol] ⇌ Colon_co2 [compartment x] | several | - | - | -
Colon_CO2t[bpS] | Colon_co2 [cytosol] ⇌ Colon_co2 [bpC] | several | - | - | -
Colon_EX_co2[bpC]_[bp] | Colon_co2 [bpC] → CO2 [bp] | several | - | - | -
Colon_CE2026tm | Colon_CE2026 [mitochondrion] → Colon_CE2026 [cytosol] | several | - | - | -
Colon_MHISTAte | Colon_mhista [cytosol] ⇌ Colon_mhista [extracellular space] | several | - | SLC22A3 | -
Colon_PPBNGte | Colon_ppbng [cytosol] ⇌ Colon_ppbng [extracellular space] | several | - | - | -
Colon_XYLUDte | Colon_xylu_D [cytosol] ⇌ Colon_xylu_D [extracellular space] | several | - | - | -
Colon_FDPte | Colon_fdp [cytosol] ⇌ Colon_fdp [extracellular space] | several | - | - | -
Colon_CE1261t | Colon_CE1261 [cytosol] ⇌ Colon_CE1261 [extracellular space] | several | - | - | -
Colon_CE5629t | Colon_CE5629 [cytosol] ⇌ Colon_CE5629 [extracellular space] | several | - | - | -
Colon_UDPGALt2r | Colon_udpgal [cytosol] → Colon_udpgal [endoplasmic reticulum] | several | - | - | -
Colon_TETTET6COAtm | Colon_tettet6coa [cytosol] ⇌ Colon_tettet6coa [mitochondrion] | several | - | - | -
Colon_TETPENT6COAtm | Colon_tetpent6coa [cytosol] ⇌ Colon_tetpent6coa [mitochondrion] | several | - | - | -
Colon_TETPENT3COAtm | Colon_tetpent3coa [cytosol] ⇌ Colon_tetpent3coa [mitochondrion] | several | - | - | -
Colon_THCRMtl | Colon_thcrm_hs [cytosol] → Colon_thcrm_hs [compartment l] | several | - | - | -
Colon_PCHOL_HStn | Colon_pchol_hs [cytosol] ⇌ Colon_pchol_hs [nucleus] | several | - | - | -
Colon_DAG_HStg | Colon_dag_hs [Golgi apparatus] → Colon_dag_hs [cytosol] | several | - | - | -
Colon_DAGt | Colon_dag_hs [extracellular space] ⇌ Colon_dag_hs [cytosol] | several | - | - | -
Colon_DAGt[bpC] | Colon_dag_hs [bpC] ⇌ Colon_dag_hs [cytosol] | several | - | - | -
Colon_DAGt[luC] | Colon_dag_hs [luC] ⇌ Colon_dag_hs [cytosol] | several | - | - | -
Colon_SPHINGStg | Colon_sphings [cytosol] ⇌ Colon_sphings [Golgi apparatus] | several | - | - | -
Colon_GALSIDEter | Colon_galside_hs [cytosol] ⇌ Colon_galside_hs [endoplasmic reticulum] | several | - | - | -
Colon_GD1Atg | Colon_gd1a_hs [Golgi apparatus] → Colon_gd1a_hs [cytosol] | several | - | - | -
Colon_GD1Btl | Colon_gd1b_hs [cytosol] ⇌ Colon_gd1b_hs [compartment l] | several | - | - | -
Colon_HMR_0157 | Colon_btcoa [cytosol] → Colon_btcoa [mitochondrion] | several | - | - | -
Colon_HMR_0467 | Colon_pail_hs [cytosol] ⇌ Colon_pail_hs [endoplasmic reticulum] | several | - | - | -
Colon_HMR_0587 | Colon_clpn_hs [cytosol] ⇌ Colon_clpn_hs [mitochondrion] | several | - | - | -
Colon_HMR_0770 | Colon_gluside_hs [cytosol] ⇌ Colon_gluside_hs [extracellular space] | several | - | GLTP | -
Colon_HMR_1135 | Colon_leuktrB4wcooh [cytosol] ⇌ Colon_leuktrB4wcooh [compartment x] | several | - | - | -
Colon_HMR_1242 | Colon_CE5947 [cytosol] ⇌ Colon_CE5947 [compartment x] | several | - | - | -
Colon_HMR_1283 | Colon_CE4988 [cytosol] ⇌ Colon_CE4988 [compartment x] | several | - | - | -
Colon_HMR_1620 | Colon_thcholstoic [cytosol] ⇌ Colon_thcholstoic [mitochondrion] | several | - | SLC27A5 or SLC27A2 | -
Colon_HMR_1630 | Colon_cholcoar [cytosol] ⇌ Colon_cholcoar [mitochondrion] | several | - | CYP8B1 | -
Colon_HMR_2087 | Colon_hestratriol [cytosol] ⇌ Colon_hestratriol [compartment l] | several | - | - | -
Colon_HMR_2090 | Colon_CE5253 [cytosol] ⇌ Colon_CE5253 [compartment l] | several | - | - | -
Colon_HMR_3953 | Colon_6pgc [cytosol] ⇌ Colon_6pgc [endoplasmic reticulum] | several | - | - | -
Colon_HMR_4756 | Colon_ppp9 [cytosol] ⇌ Colon_ppp9 [mitochondrion] | several | - | ABCB6 | -
Colon_HMR_6385 | Colon_udpgal [cytosol] + Colon_ump [endoplasmic reticulum] → Colon_ump [cytosol] + Colon_udpgal [endoplasmic reticulum] | several | - | SLC35A2 | -
Colon_HMR_7198 | Colon_Ser_Gly_Ala_X_Gly [compartment l] ⇌ Colon_Ser_Gly_Ala_X_Gly [endoplasmic reticulum] | several | - | - | -
Colon_HMR_7949 | Colon_chsterols [cytosol] ⇌ Colon_chsterols [endoplasmic reticulum] | several | - | - | -
Colon_HMR_8505 | Colon_lald_L [cytosol] ⇌ Colon_lald_L [mitochondrion] | several | - | - | -
Colon_HMR_8510 | Colon_lgt_S [cytosol] ⇌ Colon_lgt_S [mitochondrion] | several | - | - | -
Colon_HMR_8776 | Colon_hpyr [cytosol] ⇌ Colon_hpyr [mitochondrion] | several | - | - | -
Colon_HMR_9627 | Colon_galgluside_hs [endoplasmic reticulum] ⇌ Colon_galgluside_hs [cytosol] | several | - | - | -
Colon_GALGLUSIDEtl | Colon_galgluside_hs [cytosol] ⇌ Colon_galgluside_hs [compartment l] | several | - | - | -
Colon_HMR_9634 | Colon_ethamp [endoplasmic reticulum] ⇌ Colon_ethamp [cytosol] | several | - | - | -
Colon_ETHAMPtr[bpC] | Colon_ethamp [bpC] ⇌ Colon_ethamp [cytosol] | several | - | - | -
Colon_HMR_9674 | Colon_dag_hs [nucleus] → Colon_dag_hs [cytosol] | several | - | - | -
Colon_CA24Gtr | Colon_ca24g [cytosol] ⇌ Colon_ca24g [endoplasmic reticulum] | several | - | - | -

Subsystem: Transport